One subsystem of Polaromonas_sp._JS666_SEED_model (yw595/SEED), a genome-scale metabolic model of Polaromonas sp. JS666: 4 reactions and 9 genes.

1. 6-Carboxyhexanoyl-CoA:L-alanine C-carboxyhexanoyltransferase, EC 2.3.1.47
   L-Alanine + H+ + Pimeloyl-CoA → CoA + CO2 + 8-Amino-7-oxononanoate  (cytosol)
   Genes: (peg.173) or (peg.3034) or (peg.4110)

2. S-Adenosyl-L-methionine:8-amino-7-oxononanoate aminotransferase, EC 2.6.1.62
   S-Adenosyl-L-methionine + 8-Amino-7-oxononanoate ⇌ 7-8-Diaminononanoate + S-Adenosyl-4-methylthio-2-oxobutanoate  (cytosol)
   Genes: (peg.3032) or (peg.4357) or (peg.4423) or (peg.4928)

3. 7,8-Diaminononanoate:carbon-dioxide cyclo-ligase, EC 6.3.3.3
   ATP + CO2 + 7-8-Diaminononanoate → ADP + Phosphate + 3 H+ + Dethiobiotin  (cytosol)
   Genes: peg.3033

4. Biotin:CoA ligase (AMP-forming), EC 6.2.1.11
   PPi + Biotinyl-5-AMP → ATP + H+ + BIOT  (cytosol)
   Genes: peg.478

Genes: peg.173, peg.3034, peg.4110, peg.478, peg.3033, peg.3032, peg.4357, peg.4423, peg.4928

Subsystem: Biotin biosynthesis